KBase model GCF_000006945.2: L-idonate degradation
Organism: Salmonella enterica subsp. enterica serovar Typhimurium str. LT2
3 reactions and 2 genes.
The model file names no subsystems; reactions are grouped by the subsystem or pathway that their identifiers have in BiGG, VMH, KEGG or MetaCyc, so a group may be only a fragment of its pathway.

1. D-Gluconate:NADP+ 5-oxidoreductase, EC 1.1.1.69
   NADP + GLCN <-> NADPH + H+ + 5-Dehydrogluconate  (cytosol)
   Genes: idnO

2. L-Idonate:NADP oxidoreductase, EC 1.1.1.128, 1.1.1.264
   NADP + L-Idonate <-> NADPH + H+ + 5-Dehydrogluconate  (cytosol)
   Genes: idnD

3. L-Idonate:NAD oxidoreductase, EC 1.1.1.264, 1.1.1.366
   NAD + L-Idonate <-> NADH + H+ + 5-Dehydrogluconate  (cytosol)
   Genes: idnD